One subsystem of M_xanthus_model_V5_5 (BondonMickael/M_xanthus-E_coli-Predation), a genome-scale metabolic model of an organism or community that the file does not name: 15 reactions and 34 genes.
The model file names no subsystems; reactions are grouped by the subsystem or pathway that their identifiers have in BiGG, VMH, KEGG or MetaCyc, so a group may be only a fragment of its pathway.

1. Octanoyl-CoA:oxygen 2-oxidoreductase, EC 1.3.3.6, 1.3.99.3, 1.3.99.-, 1.3.99.13
   FAD + H+ + Octanoyl-CoA <-> FADH2 + (2E)-Octenoyl-CoA  (cytosol)
   Genes: (MXAN_3795 and MXAN_5921 and MXAN_3797) or (MXAN_6432 and MXAN_4304 and MXAN_3760 and MXAN_3797 and MXAN_5616 and MXAN_5895 and MXAN_6989 and MXAN_3048 and MXAN_0422 and MXAN_2969 and MXAN_3795 and MXAN_3978 and MXAN_7311 and MXAN_4671 and MXAN_5921 and MXAN_0797)

2. acyl-CoA dehydrogenase (octanoyl-CoA)
   NAD + Octanoyl-CoA <-> H+ + NADH + (2E)-Octenoyl-CoA  (cytosol)
   Genes: MXAN_3795 and MXAN_5921 and MXAN_3797

3. (S)-3-Hydroxybutanoyl-CoA:NAD+ oxidoreductase, EC 1.1.1.35, 1.1.1.211
   (S)-3-Hydroxybutyryl-CoA + NAD <-> Acetoacetyl-CoA + H+ + NADH  (cytosol)
   Genes: (MXAN_2712 and MXAN_5371 and MXAN_2034 and MXAN_6608 and MXAN_5549 and MXAN_6987 and MXAN_7157) or (MXAN_5371 and MXAN_5136 and MXAN_3800 and MXAN_6987) or MXAN_5136

4. Acetyl-CoA:acetyl-CoA C-acetyltransferase, EC 2.3.1.9
   2 Acetyl-CoA <-> Acetoacetyl-CoA + CoA  (cytosol)
   Genes: MXAN_6988 or (MXAN_3791 and MXAN_5372 and MXAN_2963 and MXAN_5883) or (MXAN_3791 and MXAN_5883) or (MXAN_4028 and MXAN_7243 and MXAN_5479)

5. Lauroyl-CoA:(acceptor) 2,3-oxidoreductase, EC 1.3.3.6, 1.3.99.3, 1.3.99.-, 1.3.99.13
   Lauroyl-CoA + FAD + H+ <-> FADH2 + (2E)-Dodecenoyl-CoA  (cytosol)
   Genes: (MXAN_3795 and MXAN_5921 and MXAN_3797) or (MXAN_6432 and MXAN_4304 and MXAN_3760 and MXAN_3797 and MXAN_5616 and MXAN_5895 and MXAN_6989 and MXAN_3048 and MXAN_0422 and MXAN_2969 and MXAN_3795 and MXAN_3978 and MXAN_7311 and MXAN_4671 and MXAN_5921 and MXAN_0797)

6. acyl-CoA dehydrogenase (tetradecanoyl-CoA)
   NAD + Myristoyl-CoA <-> H+ + NADH + (2E)-Tetradecenoyl-CoA  (cytosol)
   Genes: MXAN_3795 and MXAN_5921 and MXAN_3797

7. Tetradecanoyl-CoA:(acceptor) 2,3-oxidoreductase, EC 1.3.3.6, 1.3.99.3, 1.3.99.-, 1.3.99.13
   FAD + H+ + Myristoyl-CoA <-> FADH2 + (2E)-Tetradecenoyl-CoA  (cytosol)
   Genes: MXAN_6432 and MXAN_4304 and MXAN_3760 and MXAN_3797 and MXAN_5616 and MXAN_5895 and MXAN_6989 and MXAN_3048 and MXAN_0422 and MXAN_2969 and MXAN_3795 and MXAN_3978 and MXAN_7311 and MXAN_4671 and MXAN_5921 and MXAN_0797

8. Decanoyl-CoA:(acceptor) 2,3-oxidoreductase, EC 1.3.3.6, 1.3.99.3, 1.3.99.-, 1.3.99.13
   Decanoyl-CoA + FAD + H+ <-> (2E)-Decenoyl-CoA + FADH2  (cytosol)
   Genes: (MXAN_3795 and MXAN_5921 and MXAN_3797) or (MXAN_6432 and MXAN_4304 and MXAN_3760 and MXAN_3797 and MXAN_5616 and MXAN_5895 and MXAN_6989 and MXAN_3048 and MXAN_0422 and MXAN_2969 and MXAN_3795 and MXAN_3978 and MXAN_7311 and MXAN_4671 and MXAN_5921 and MXAN_0797)

9. Glutaryl-CoA:(acceptor) 2,3-oxidoreductase (decarboxylating), EC 1.3.99.7
   FAD + Glutaryl-CoA + H+ -> Crotonyl-CoA + CO2 + FADH2  (cytosol)
   Genes: MXAN_6432 and MXAN_4304 and MXAN_3760 and MXAN_3797 and MXAN_5616 and MXAN_5895 and MXAN_6989 and MXAN_3048 and MXAN_0422 and MXAN_2969 and MXAN_3795 and MXAN_3978 and MXAN_7311 and MXAN_4671 and MXAN_5921 and MXAN_0797

10. Butanoyl-CoA:oxygen 2-oxidoreductase, EC 1.3.3.6, 1.3.99.-, 1.3.99.2, 1.3.99.3, 1.3.8.1
   Butyryl-CoA + FAD + H+ <-> Crotonyl-CoA + FADH2  (cytosol)
   Genes: (MXAN_3795 and MXAN_5921 and MXAN_3797) or (MXAN_6432 and MXAN_4304 and MXAN_3760 and MXAN_3797 and MXAN_5616 and MXAN_5895 and MXAN_6989 and MXAN_3048 and MXAN_0422 and MXAN_2969 and MXAN_3795 and MXAN_3978 and MXAN_7311 and MXAN_4671 and MXAN_5921 and MXAN_0797)

11. (S)-3-Hydroxybutanoyl-CoA hydro-lyase, EC 4.2.1.17, 4.2.1.55, 4.2.1.-
   (S)-3-Hydroxybutyryl-CoA <-> Crotonyl-CoA + H2O  (cytosol)
   Genes: MXAN_2712 and MXAN_5371 and MXAN_2034 and MXAN_6608 and MXAN_5549 and MXAN_6987 and MXAN_7157

12. myristoyl-CoA hydrolase [c], EC 3.1.2.2
   H2O + Myristoyl-CoA -> CoA + H+ + Myristic acid  (cytosol)
   Genes: MXAN_3828

13. (S)-3-Hydroxybutanoyl-CoA 3-epimerase, EC 5.1.2.3
   (S)-3-Hydroxybutyryl-CoA <-> (R)-3-Hydroxybutanoyl-CoA  (cytosol)
   Genes: MXAN_5371 and MXAN_6987

14. Palmitoyl-CoA:oxygen 2-oxidoreductase, EC 1.3.3.6, 1.3.8.9, 1.3.99.13, 1.3.99.-, 1.3.99.3
   FAD + H+ + Palmitoyl-CoA <-> FADH2 + (2E)-Hexadecenoyl-CoA  (cytosol)
   Genes: (MXAN_3795 and MXAN_5921 and MXAN_3797) or (MXAN_6432 and MXAN_4304 and MXAN_3760 and MXAN_3797 and MXAN_5616 and MXAN_5895 and MXAN_6989 and MXAN_3048 and MXAN_0422 and MXAN_2969 and MXAN_3795 and MXAN_3978 and MXAN_7311 and MXAN_4671 and MXAN_5921 and MXAN_0797)

15. Hexanoyl-CoA:(acceptor) 2,3-oxidoreductase, EC 1.3.3.6, 1.3.99.13, 1.3.99.-, 1.3.99.3, 1.3.8.1
   FAD + H+ + Hexanoyl-CoA <-> FADH2 + (2E)-Hexenoyl-CoA  (cytosol)
   Genes: (MXAN_3795 and MXAN_5921 and MXAN_3797) or (MXAN_6432 and MXAN_4304 and MXAN_3760 and MXAN_3797 and MXAN_5616 and MXAN_5895 and MXAN_6989 and MXAN_3048 and MXAN_0422 and MXAN_2969 and MXAN_3795 and MXAN_3978 and MXAN_7311 and MXAN_4671 and MXAN_5921 and MXAN_0797)

Genes: MXAN_3795, MXAN_5921, MXAN_3797, MXAN_6432, MXAN_4304, MXAN_3760, MXAN_5616, MXAN_5895, MXAN_6989, MXAN_3048, MXAN_0422, MXAN_2969, MXAN_3978, MXAN_7311, MXAN_4671, MXAN_0797, MXAN_2712, MXAN_5371, MXAN_2034, MXAN_6608, MXAN_5549, MXAN_6987, MXAN_7157, MXAN_5136, MXAN_3800, MXAN_6988, MXAN_3791, MXAN_5372, MXAN_2963, MXAN_5883, MXAN_4028, MXAN_7243, MXAN_5479, MXAN_3828

Subsystem: Fatty Acid Degradation